MYb174 (Mvgnu/glyclact): Secondary transporters
Organism: an organism or community that the file does not name
3 reactions and 2 genes.
The model file names no subsystems; reactions are grouped by the subsystem or pathway that their identifiers have in BiGG, VMH, KEGG or MetaCyc, so a group may be only a fragment of its pathway.

- 4-aminobenzoate-glutamate [extracellular space] + H+ [extracellular space] => 4-aminobenzoate-glutamate [cytosol] + H+ [cytosol]. ABG4t2, no gene assigned.
- H+ [extracellular space] + L-Malate [cytosol] => H+ [cytosol] + L-Malate [extracellular space]. MALt3r, encoded by ELFHFFJB_01015.
- H+ [extracellular space] + D-Sorbitol [extracellular space] => H+ [cytosol] + D-Sorbitol [cytosol]. D sorbitol transport in via proton symport, encoded by ELFHFFJB_01215.